salinosporamide A biosynthesis in an organism or community that the file does not name
Subsystem of GCA_030296915.1 (dienerlab/2026_strain_course), a genome-scale metabolic model of an organism or community that the file does not name. It holds 12 reactions and 4 genes.

reaction | equation | compartment | EC | gene rule | PMID
rxn01138_c0: Adenosine:phosphate alpha-D-ribosyltransferase | Phosphate + Adenosine <-> Ribose 1-phosphate + Adenine | cytosol | 2.4.2.1 | AP028031_1_2057 or AP028031_1_2486 | -
rxn01859_c0: Deoxyadenosine:orthophosphate ribosyltransferase | Phosphate + Deoxyadenosine <-> Adenine + deoxyribose-1-phosphate | cytosol | 2.4.2.1 | AP028031_1_2057 or AP028031_1_2486 | -
rxn01446_c0: Deoxyguanosine:orthophosphate ribosyltransferase | Phosphate + Deoxyguanosine <-> Guanine + deoxyribose-1-phosphate | cytosol | 2.4.2.2, 2.4.2.4 | AP028031_1_203 or AP028031_1_2057 or AP028031_1_2486 | -
rxn01548_c0: guanosine:phosphate alpha-D-ribosyltransferase | Phosphate + Guanosine <-> Ribose 1-phosphate + Guanine | cytosol | 2.4.2.1 | AP028031_1_2057 or AP028031_1_2486 | -
rxn01358_c0: inosine:phosphate alpha-D-ribosyltransferase | Phosphate + Inosine <-> Ribose 1-phosphate + HYXN | cytosol | 2.4.2.1 | AP028031_1_2057 or AP028031_1_2486 | -
rxn01985_c0: Deoxyinosine:orthophosphate ribosyltransferase | Phosphate + Deoxyinosine <-> HYXN + deoxyribose-1-phosphate | cytosol | 2.4.2.2, 2.4.2.4 | AP028031_1_203 or AP028031_1_2057 or AP028031_1_2486 | -
rxn01799_c0: deoxyuridine:orthophosphate 2-deoxy-D-ribosyltransferase | Phosphate + Deoxyuridine <-> Uracil + deoxyribose-1-phosphate | cytosol | 2.4.2.2, 2.4.2.4 | AP028031_1_203 or AP028031_1_2057 or AP028031_1_2486 | -
rxn01684_c0: purine-nucleoside:phosphate ribosyltransferase | Phosphate + Nebularine <-> Ribose 1-phosphate + Purine | cytosol | 2.4.2.1 | AP028031_1_2057 or AP028031_1_2486 | -
rxn01256_c0: Chorismate pyruvatemutase | Chorismate -> Prephenate | cytosol | 5.4.99.5 | AP028031_1_190 | -
rxn01646_c0: N-Ribosylnicotinamide:orthophosphate ribosyltransferase | Phosphate + N-Ribosylnicotinamide -> H+ + Ribose 1-phosphate + Nicotinamide | cytosol | 2.4.2.1 | AP028031_1_2057 or AP028031_1_2486 | -
rxn01647_c0: Nicotinate D-ribonucleoside:orthophosphate ribosyltransferase | Phosphate + Nicotinate D-ribonucleoside -> H+ + Ribose 1-phosphate + Niacin | cytosol | 2.4.2.1 | AP028031_1_2057 or AP028031_1_2486 | -
rxn01649_c0: Xanthosine:orthophosphate ribosyltransferase | Phosphate + Xanthosine -> Ribose 1-phosphate + XAN | cytosol | 2.4.2.1 | AP028031_1_2057 or AP028031_1_2486 | -